One subsystem of DSM27147_S345.asm1 (Gibbons-Lab/2023_cdiff_venturelli), a genome-scale metabolic model of an organism or community that the file does not name: 13 reactions and 16 genes.
The model file names no subsystems; reactions are grouped by the subsystem or pathway that their identifiers have in BiGG, VMH, KEGG or MetaCyc, so a group may be only a fragment of its pathway.

1. ASLP
   L-Aspartate + CO2 + Ammonium <-> N-Carbamoyl-L-aspartate + H2O + 2 H+  (cytosol)
   Genes: DSM27147_S345_k141_269_267

2. Formimidoyltransferase cyclodeaminase, EC 2.1.2.5, 4.3.1.4
   N-Formimidoyl-L-glutamate + 5,6,7,8-Tetrahydrofolate -> 5-Formiminotetrahydrofolate + L-Glutamate  (cytosol)
   Rhea 15097, 15098; KEGG R02287; MetaNetX MNXR100281

3. Histidinol-phosphate transaminase, EC 2.6.1.9
   L-Glutamate + 3-(Imidazol-4-yl)-2-oxopropyl phosphate -> 2-Oxoglutarate + L-Histidinol phosphate  (cytosol)
   Genes: DSM27147_S345_k141_230_109 or DSM27147_S345_k141_269_90 or DSM27147_S345_k141_82_62
   Rhea 23744, 23745; KEGG R03243; MetaNetX MNXR95852

4. Histidinol-phosphatase, EC 3.1.3.15
   H2O + L-Histidinol phosphate -> L-Histidinol + Phosphate  (cytosol)
   Genes: DSM27147_S345_k141_168_32 or DSM27147_S345_k141_272_32
   Rhea 14465, 14466; KEGG R03013; MetaNetX MNXR100642

5. Histidinol dehydrogenase step (Histidinal forming)
   L-Histidinol + NAD+ <-> H+ + L-histidinal + NADH  (cytosol)
   Genes: DSM27147_S345_k141_12_444

6. Histidinol dehydrogenase (histidine forming)
   H2O + L-histidinal + NAD+ -> 2 H+ + L-Histidine + NADH  (cytosol)
   Genes: DSM27147_S345_k141_12_444

7. Phosphoribosylpyrophosphate synthetase, EC 2.7.6.1
   ATP + Alpha-D-Ribose 5-phosphate <-> AMP + H+ + 5-Phospho-alpha-D-ribose 1-diphosphate  (cytosol)
   Genes: DSM27147_S345_k141_152_63
   MetaNetX MNXR103215

8. ATP phosphoribosyltransferase, EC 2.4.2.17
   ATP + 5-Phospho-alpha-D-ribose 1-diphosphate -> Diphosphate + 1-(5-Phosphoribosyl)-ATP  (cytosol)
   Genes: DSM27147_S345_k141_82_60 and DSM27147_S345_k141_82_61
   Rhea 18473, 18474; KEGG R01071; MetaNetX MNXR96132

9. Phosphoribosyl-ATP pyrophosphatase, EC 3.6.1.31
   H2O + 1-(5-Phosphoribosyl)-ATP -> H+ + Diphosphate + 1-(5-Phosphoribosyl)-AMP  (cytosol)
   Genes: DSM27147_S345_k141_152_46 or DSM27147_S345_k141_82_67
   Rhea 22828, 22829; KEGG R04035; MetaNetX MNXR103155

10. Phosphoribosyl-AMP cyclohydrolase, EC 3.5.4.19
   H2O + 1-(5-Phosphoribosyl)-AMP -> 1-(5-Phosphoribosyl)-5-[(5-phosphoribosylamino)methylideneamino]imidazole-4-carboxamide  (cytosol)
   Genes: DSM27147_S345_k141_82_67
   Rhea 20049, 20050; KEGG R04037; MetaNetX MNXR103154

11. 1-(5-phosphoribosyl)-5-[(5-phosphoribosylamino)methylideneamino)imidazole-4-carboxamide isomerase, EC 5.3.1.16
   1-(5-Phosphoribosyl)-5-[(5-phosphoribosylamino)methylideneamino]imidazole-4-carboxamide <-> 5-[(5-phospho-1-deoxyribulos-1-ylamino)methylideneamino]-1-(5-phosphoribosyl)imidazole-4-carboxamide  (cytosol)
   Genes: DSM27147_S345_k141_82_65
   Rhea 15469, 15470; KEGG R04640; MetaNetX MNXR103169

12. Imidazole-glycerol-3-phosphate synthase, EC 2.4.2.-, 4.1.3.-
   L-Glutamine + 5-[(5-phospho-1-deoxyribulos-1-ylamino)methylideneamino]-1-(5-phosphoribosyl)imidazole-4-carboxamide -> 5-Amino-1-(5-Phospho-D-ribosyl)imidazole-4-carboxamide + D-erythro-1-(Imidazol-4-yl)glycerol 3-phosphate + L-Glutamate + H+  (cytosol)
   Genes: DSM27147_S345_k141_82_64 and DSM27147_S345_k141_82_66
   Rhea 24793, 24794; KEGG R04558; MetaNetX MNXR100811

13. Imidazoleglycerol-phosphate dehydratase, EC 4.2.1.19
   D-erythro-1-(Imidazol-4-yl)glycerol 3-phosphate -> H2O + 3-(Imidazol-4-yl)-2-oxopropyl phosphate  (cytosol)
   Genes: DSM27147_S345_k141_82_63
   Rhea 11040, 11041; KEGG R03457; MetaNetX MNXR100813

Subsystem: Histidine metabolism